asp_ana (SBRG/MetPath): Intracellular demand
Organism: Escherichia coli str. K-12 substr. MG1655
6 reactions.

Boundary reactions, cytosol, leaves the system: P-Cresol; 5'-deoxyribose; Aminoacetaldehyde; S-Adenosyl-4-methylthio-2-oxobutanoate; (2R,4S)-2-methyl-2,3,3,4-tetrahydroxytetrahydrofuran; Oxamate.